# Monobactam biosynthesis - Exiguobacterium sp. MH3
KEGG pathway exm00261
Organism: Exiguobacterium sp. MH3 (Prokaryotes > Bacteria > Bacilli > Exiguobacterium)
The steps and any description are KEGG's general ones. This genome's genes are matched to them by orthology.
Class: Metabolism > Biosynthesis of other secondary metabolites

Reactions
- L-Aspartate => 4-Phospho-L-aspartate. ATP + L-Aspartate <=> ADP + 4-Phospho-L-aspartate (R00480, EC 2.7.2.4). Catalysed by aspartate kinase: U719_02550.
- Pyruvate + L-Aspartate 4-semialdehyde => (2S,4S)-4-Hydroxy-2,3,4,5-tetrahydrodipicolinate. L-Aspartate 4-semialdehyde + Pyruvate <=> (2S,4S)-4-Hydroxy-2,3,4,5-tetrahydrodipicolinate + H2O (R10147, EC 4.3.3.7). Catalysed by 4-hydroxy-tetrahydrodipicolinate synthase: U719_02560.
- (2S,4S)-4-Hydroxy-2,3,4,5-tetrahydrodipicolinate => 2,3,4,5-Tetrahydrodipicolinate. 2,3,4,5-Tetrahydrodipicolinate + NAD+ + H2O <=> (2S,4S)-4-Hydroxy-2,3,4,5-tetrahydrodipicolinate + NADH + H+ (R04198, EC 1.17.1.8). Catalysed by 4-hydroxy-tetrahydrodipicolinate reductase: U719_02565.
- (2S,4S)-4-Hydroxy-2,3,4,5-tetrahydrodipicolinate => 2,3,4,5-Tetrahydrodipicolinate. 2,3,4,5-Tetrahydrodipicolinate + NADP+ + H2O <=> (2S,4S)-4-Hydroxy-2,3,4,5-tetrahydrodipicolinate + NADPH + H+ (R04199, EC 1.17.1.8). Catalysed by 4-hydroxy-tetrahydrodipicolinate reductase: U719_02565.

Other genes on the map
- U719_02555: aspartate-semialdehyde dehydrogenase [K00133; EC 1.2.1.11]
